One subsystem of Aedes_orthofinder_Recon3D (natJimenez/eukaryo_methods), a genome-scale metabolic model of Homo sapiens: 4 reactions and 3 genes.
The model file names no subsystems; reactions are grouped by the subsystem or pathway that their identifiers have in BiGG, VMH, KEGG or MetaCyc, so a group may be only a fragment of its pathway.

- 0.1 Dolichol phosphate, human uterine homolog + H2O -> 0.1 Dolichol, human uterine homolog + Phosphate in the endoplasmic reticulum. Dolichol-phosphate phosphohydrolase, human (uterus), encoded by 5569660.
- 0.1 Dolichol phosphate, human uterine homolog + GDP-D-mannose -> 0.1 Dolichyl phosphate D-mannose, human uterine homolog + GDP in the cytosol. Dolichyl-phosphate D-mannosyltransferase (uterus), encoded by 5564018.
- 0.1 Dolichol phosphate, human liver homolog + H2O -> 0.1 Dolichol, human liver homolog + Phosphate in the endoplasmic reticulum. Dolichol-phosphate phosphohydrolase, human (liver), encoded by 5569660.
- 0.1 Dolichol phosphate, human liver homolog + UDPglucose -> 0.1 Dolichyl beta-D-glucosyl phosphate, human liver homolog + UDP in the cytosol. UDPglucose:dolichyl-phosphate beta-D-glucosyltransferase (liver), encoded by 5576963.

Subsystem: N-Glycan biosynthesis